Model Exported from COBRA Toolbox (hongzhonglu/yeast_GEM_multi_omics_analysis): Vitamin b6 metabolism
Organism: Saccharomyces cerevisiae S288C
11 reactions and 7 genes.

1. 4-hydroxy-L-threonine synthase
   4-(phosphonooxy)-L-threonine + H2O → 4-hydroxy-L-threonine + phosphate  (cytoplasm)
   Genes: THR4

2. pyridoxine oxidase
   oxygen + pyridoxine → hydrogen peroxide + pyridoxal  (cytoplasm)
   Genes: PDX3

3. pyridoxal oxidase
   ammonium + 2 H2O + 0.5 oxygen + pyridoxal → 2 hydrogen peroxide + pyridoxamine  (cytoplasm)
   Genes: PDX3

4. pyridoxamine kinase
   ATP + pyridoxamine → ADP + H+ + pyridoxamine 5'-phosphate  (cytoplasm)
   Genes: BUD17

5. pyridoxamine 5'-phosphate oxidase
   H2O + oxygen + pyridoxamine 5'-phosphate → ammonium + hydrogen peroxide + pyridoxal 5'-phosphate  (cytoplasm)
   Genes: PDX3

6. D-ribose 5-phosphate,D-glyceraldehyde 3-phosphate pyridoxal 5-phosphate-lyase (glutamine-hydrolyzing)
   glyceraldehyde 3-phosphate + L-glutamine + aldehydo-D-ribose 5-phosphate ⇌ H+ + 3 H2O + L-glutamate + phosphate + pyridoxal 5'-phosphate  (cytoplasm)
   Genes: SNO3 or SNO2
   Note: added after new annotation (PR #142) | MetaNetX ID curated (PR #220)

7. pyridoxamine phosphatase
   H2O + pyridoxamine 5'-phosphate → phosphate + pyridoxamine  (cytoplasm)

8. pyridoxal kinase
   ATP + pyridoxal → ADP + H+ + pyridoxal 5'-phosphate  (cytoplasm)
   Genes: BUD17

9. Pyridoxine:NADP+ 4-oxidoreductase
   NADP(+) + pyridoxine ⇌ H+ + NADPH + pyridoxal  (cytoplasm)
   Genes: YPR127W
   Note: added after new annotation (PR #142)

10. pyridoxine kinase
   ATP + pyridoxine → ADP + H+ + pyridoxine 5'-phosphate  (cytoplasm)
   Genes: BUD16

11. pyridoxine 5'-phosphate oxidase
   oxygen + pyridoxine 5'-phosphate → hydrogen peroxide + pyridoxal 5'-phosphate  (cytoplasm)
   Genes: PDX3
   Note: rxnDirection curated (PR #227)